Organism: Escherichia coli (strain UTI89 / UPEC)
Category: Metabolite Pathway / Metabolic
Propagated by homology from SMP0641482

Description
Phospholipids are membrane components in E. coli. The major phospholipids of E. coli are phosphatidylethanolamine, phosphatidylglycerol, and cardiolipin. All phospholipids contain sn-glycerol-3-phosphate esterified with fatty acids at the sn-1 and sn-2 positions. The reaction starts from a glycerone phosphate (dihydroxyacetone phosphate) produced in glycolysis. The glycerone phosphate is transformed into an sn-glycerol 3-phosphate (glycerol 3 phosphate) by NADPH-driven glycerol-3-phosphate dehydrogenase. sn-Glycerol 3-phosphate is transformed to a 1-acyl-sn-glycerol 3-phosphate (lysophosphatidic acid). This can be achieved by an sn-glycerol-3-phosphate acyltransferase that interacts either with a long-chain acyl-CoA or with an acyl-[acp]. The 1-acyl-sn-glycerol 3-phosphate is transformed into a 1,2-diacyl-sn-glycerol 3-phosphate (phosphatidic acid) through a 1-acylglycerol-3-phosphate O-acyltransferase. This compound is then converted into a CPD-diacylglycerol through a CTP phosphatidate cytididyltransferase. CPD-diacylglycerol can be transformed either into an L-1-phosphatidylserine or an L-1-phosphatidylglycerol-phosphate through a phosphatidylserine synthase or a phosphatidylglycerophosphate synthase, respectively. The L-1-phosphatidylserine transforms into L-1-phosphatidylethanolamine through a phosphatidylserine decarboxylase. On the other hand, L-1-phosphatidylglycerol-phosphate gets transformed into an L-1-phosphatidyl-glycerol through a phosphatidylglycerophosphatase. These 2 products combine to produce a cardiolipin and an ethanolamine. The L-1 phosphatidyl-glycerol can also interact with cardiolipin synthase resulting in a glycerol and a cardiolipin.

References
PMID 16585510

Pathway: Cardiolipin Biosynthesis CL(16:1(9Z)/17:0cycw7/14:0/16:1(9Z)) (SMP0670359)